Arginine and proline metabolism in an organism or community that the file does not name
Subsystem of test (arendma/Crekapp), a genome-scale metabolic model of an organism or community that the file does not name. It holds 57 reactions and 25 genes.

1. alpha-Aminobutyryl histidine hydrolase (AABHH), EC 3.4.13.3
   4-Aminobutanoate + L-Histidine → H2O + Homocarnosine  (cytosol)
   Genes: A0A2K3D1J2

2. glutamate dehydrogenase (GDH), EC 1.4.1.2, 1.4.1.3
   L-Glutamate + H2O + NAD+ → 2-Oxoglutarate + H+ + NADH + Ammonium  (chloroplast)

3. glutamate dehydrogenase [NAD(P)+] (GDH_nadp), EC 1.4.1.3, 1.4.1.4
   L-Glutamate + H2O + NADP+ → 2-Oxoglutarate + H+ + NADPH + Ammonium  (chloroplast)

4. glutamate-5-semialdehyde dehydrogenase, mitochondria (No1) (G5DHmNo1)
   L-Glutamate 5-phosphate [mitochondria] + H+ [mitochondria] + NADPH [mitochondria] + 3.1271e-06 prot_A0A2K3DVH9 [cytosol] → L-Glutamate 5-semialdehyde [mitochondria] + NADP+ [mitochondria] + Phosphate [mitochondria]
   Genes: A0A2K3DVH9

5. L-glutamate gamma-semialdehyde:NAD+ oxidoreductase (No1) (LGGSORNo1)
   L-Glutamate 5-semialdehyde [mitochondria] + H2O [mitochondria] + NAD+ [mitochondria] + 3.9683e-05 prot_A8J5Z8 [cytosol] → L-Glutamate [mitochondria] + 2 H+ [mitochondria] + NADH [mitochondria]
   Genes: A8J5Z8

6. acetylornithine transaminase, mitochondria (No1) (AOTAmNo1)
   N-Acetyl-L-glutamate 5-semialdehyde [mitochondria] + L-Glutamate [mitochondria] + 0.00017921 prot_A8J933 [cytosol] → N2-Acetyl-L-ornithine [mitochondria] + 2-Oxoglutarate [mitochondria]
   Genes: A8J933

7. acetylornithine transaminase, mitochondria (reversible) (No1) (AOTAm_REVNo1)
   N2-Acetyl-L-ornithine [mitochondria] + 2-Oxoglutarate [mitochondria] + 0.00017921 prot_A8J933 [cytosol] → N-Acetyl-L-glutamate 5-semialdehyde [mitochondria] + L-Glutamate [mitochondria]
   Genes: A8J933

8. glutamate dehydrogenase, mitochondria (No1) (GDHmNo1)
   L-Glutamate [mitochondria] + H2O [mitochondria] + NAD+ [mitochondria] + 3.3467e-06 prot_Q7XXT3 [cytosol] → 2-Oxoglutarate [mitochondria] + H+ [mitochondria] + NADH [mitochondria] + Ammonium [mitochondria]
   Genes: Q7XXT3

9. L-Ornithine:2-oxo-acid aminotransferase (No1) (ORNTArmNo1)
   2-Oxoglutarate [mitochondria] + L-Ornithine [mitochondria] + 2.8534e-06 prot_A8JFR4 [cytosol] → L-Glutamate 5-semialdehyde [mitochondria] + L-Glutamate [mitochondria]
   Genes: A8JFR4

10. L-glutamate gamma-semialdehyde:NAD+ oxidoreductase (reversible) (No1) (LGGSOR_REVNo1)
   L-Glutamate [mitochondria] + 2 H+ [mitochondria] + NADH [mitochondria] + 2.3148e-05 prot_A8J5Z8 [cytosol] → L-Glutamate 5-semialdehyde [mitochondria] + H2O [mitochondria] + NAD+ [mitochondria]
   Genes: A8J5Z8

11. glutamate-5-semialdehyde dehydrogenase, glyoxysome (No1) (G5DHxNo1)
   L-Glutamate 5-phosphate [glyoxysome] + H+ [glyoxysome] + NADPH [glyoxysome] + 3.1271e-06 prot_A0A2K3DVH9 [cytosol] → L-Glutamate 5-semialdehyde [glyoxysome] + NADP+ [glyoxysome] + Phosphate [glyoxysome]
   Genes: A0A2K3DVH9

12. Trans-4-Hydroxy-L-proline:NADP+ 5-oxidoreductase (No1) (THPORNo1)
   2 H+ + NADPH + L-1-Pyrroline-3-hydroxy-5-carboxylate + 9.1105e-08 prot_A8J7M2 → trans-4-Hydroxy-L-proline (protein-linked) + NADP+  (cytosol)
   Genes: A8J7M2

13. L-1-pyrroline-3-hydroxy-5-carboxylate:NAD+ oxidoreductase (No1) (P3H5CORNo1)
   2 H2O + NAD+ + L-1-Pyrroline-3-hydroxy-5-carboxylate + 2.3148e-05 prot_A8J5Z8 → L-erythro-4-Hydroxyglutamate + H+ + NADH  (cytosol)
   Genes: A8J5Z8

14. Glutamate semialdehyde conversion (GSC)
   L-Glutamate 5-semialdehyde → 1-Pyrroline-5-carboxylate + H+ + H2O  (cytosol)

15. Glutamate semialdehyde conversion (reversible) (GSC_REV)
   1-Pyrroline-5-carboxylate + H+ + H2O → L-Glutamate 5-semialdehyde  (cytosol)

16. pyrroline-5-carboxylate reductase (No1) (P5CRNo1)
   1-Pyrroline-5-carboxylate + 2 H+ + NADPH + 8.9606e-06 prot_A8J7M2 → NADP+ + L-Proline  (cytosol)
   Genes: A8J7M2

17. proline---tRNA ligase (arm) (arm_PROTL)
   ATP + L-Proline + tRNA(Pro) → pmet_PROTL  (cytosol)
   Genes: A0A2K3DFA0 or A0A2K3D9Q8

18. proline---tRNA ligase (No1) (PROTLNo1)
   pmet_PROTL + 3.4722e-06 prot_A0A2K3DFA0 → AMP + H+ + Diphosphate + L-Prolyl-tRNA(Pro)  (cytosol)
   Genes: A0A2K3DFA0

19. proline-tRNA aminoacylhydrolase (arm) (arm_PROTAH)
   H2O + L-Prolyl-tRNA(Pro) → pmet_PROTAH  (cytosol)
   Genes: A0A2K3CS54 or A0A2K3E085

20. proline-tRNA aminoacylhydrolase (No1) (PROTAHNo1)
   0.00021368 prot_A0A2K3CS54 + pmet_PROTAH → L-Proline + tRNA(Pro)  (cytosol)
   Genes: A0A2K3CS54

21. proline-tRNA aminoacylhydrolase (No2) (PROTAHNo2)
   0.00021368 prot_A0A2K3E085 + pmet_PROTAH → L-Proline + tRNA(Pro)  (cytosol)
   Genes: A0A2K3E085

22. proline---tRNA ligase (No2) (PROTLNo2)
   pmet_PROTL + 3.4722e-06 prot_A0A2K3D9Q8 → AMP + H+ + Diphosphate + L-Prolyl-tRNA(Pro)  (cytosol)
   Genes: A0A2K3D9Q8

23. arginine deiminase (ARGDI), EC 3.5.3.6
   L-Arginine + H+ + H2O → L-Citrulline + Ammonium  (cytosol)
   Genes: A0A2K3DGF0

24. argininosuccinate synthase (No1) (ARGSSNo1)
   L-Aspartate + ATP + L-Citrulline + 1.6101e-05 prot_A8J506 → AMP + N(omega)-(L-Arginino)succinate + 2 H+ + Diphosphate  (cytosol)
   Genes: A8J506

25. argininosuccinate lyase (ARGSL), EC 4.3.2.1
   N(omega)-(L-Arginino)succinate → L-Arginine + Fumarate  (cytosol)
   Genes: A0A2K3E625

26. nitric-oxide synthase (NOS), EC 1.14.13.39
   L-Arginine + NADPH + O2 → L-Citrulline + 2 H+ + NADP+ + Nitric oxide  (cytosol)
   Genes: A0A2K3DCU4

27. ornithine carbamoyltransferase (reversible) (No1) (OCT_REVNo1)
   L-Citrulline + Phosphate + 3.4294e-05 prot_A8ILJ9 → Carbamoyl phosphate + L-Ornithine  (cytosol)
   Genes: A8ILJ9

28. ornithine carbamoyltransferase (No1) (OCTNo1)
   Carbamoyl phosphate + L-Ornithine + 2.9488e-06 prot_A8ILJ9 → L-Citrulline + Phosphate  (cytosol)
   Genes: A8ILJ9

29. glutamate N-acetyltransferase (reversible) (No1) (GACT_REVNo1)
   N-Acetyl-L-glutamate + L-Ornithine + 0.00035613 prot_A0A2K3CSB8 → N2-Acetyl-L-ornithine + L-Glutamate  (cytosol)
   Genes: A0A2K3CSB8

30. glutamate N-acetyltransferase (No1) (GACTNo1)
   N2-Acetyl-L-ornithine + L-Glutamate + 0.0012626 prot_A0A2K3CSB8 → N-Acetyl-L-glutamate + L-Ornithine  (cytosol)
   Genes: A0A2K3CSB8

31. acetylglutamate kinase (No1) (AGKNo1)
   N-Acetyl-L-glutamate + ATP + 1.4815e-06 prot_A8HPI1 → N-Acetyl-L-glutamyl 5-phosphate + ADP  (cytosol)
   Genes: A8HPI1

32. N-acetyl-gamma-glutamyl-phosphate reductase (No1) (AGGPRNo1)
   N-Acetyl-L-glutamyl 5-phosphate + H+ + NADPH + 0.00018805 prot_A8J2X6 → N-Acetyl-L-glutamate 5-semialdehyde + NADP+ + Phosphate  (cytosol)
   Genes: A8J2X6

33. acetylornithine transaminase (No1) (AOTANo1)
   N-Acetyl-L-glutamate 5-semialdehyde + L-Glutamate + 0.00017921 prot_A8J933 → N2-Acetyl-L-ornithine + 2-Oxoglutarate  (cytosol)
   Genes: A8J933

34. acetylornithine deacetylase aminoacylase (No1) (AODAANo1)
   N2-Acetyl-L-ornithine + H2O + 7.3099e-08 prot_A8I459 → Acetate + L-Ornithine  (cytosol)
   Genes: A8I459

35. acetylornithine transaminase (reversible) (No1) (AOTA_REVNo1)
   N2-Acetyl-L-ornithine + 2-Oxoglutarate + 0.00017921 prot_A8J933 → N-Acetyl-L-glutamate 5-semialdehyde + L-Glutamate  (cytosol)
   Genes: A8J933

36. glutamate 5-kinase (GLU5K), EC 2.7.2.11
   ATP + L-Glutamate → ADP + L-Glutamate 5-phosphate  (cytosol)
   Genes: A0A2K3CPA9

37. glutamate-5-semialdehyde dehydrogenase (No1) (G5DHNo1)
   L-Glutamate 5-phosphate + H+ + NADPH + 3.1271e-06 prot_A0A2K3DVH9 → L-Glutamate 5-semialdehyde + NADP+ + Phosphate  (cytosol)
   Genes: A0A2K3DVH9

38. amino-acid N-acetyltransferase (No1) (AAATNo1)
   Acetyl-CoA + L-Glutamate + 0.0012626 prot_A8J0U5 → N-Acetyl-L-glutamate + CoA + H+  (cytosol)
   Genes: A8J0U5

39. L-Arginine,NADPH:oxygen oxidoreductase (N-(omega)-hydroxyarginine-forming) (NOS1), EC 1.14.13.39
   L-Arginine + H+ + NADPH + O2 → H2O + NADP+ + N-(omega)-Hydroxyarginine  (cytosol)
   Genes: A0A2K3DCU4

40. N-(omega)-Hydroxyarginine,NADPH:oxygen oxidoreductase (nitric-oxide-forming) (NOS2), EC 1.14.13.39
   H+ + NADPH + 2 N-(omega)-Hydroxyarginine + 2 O2 → 2 L-Citrulline + 2 H2O + NADP+ + 2 Nitric oxide  (cytosol)
   Genes: A0A2K3DCU4

41. argininosuccinate lyase (reversible) (ARGSL_REV), EC 4.3.2.1
   L-Arginine + Fumarate → N(omega)-(L-Arginino)succinate  (cytosol)
   Genes: A0A2K3E625

42. arginine---tRNA ligase (No1) (ARGTNo1)
   L-Arginine + ATP + tRNA(Arg) + 1.5518e-05 prot_A0A2K3DV46 → AMP + L-Arginyl-tRNA(Arg) + H+ + Diphosphate  (cytosol)
   Genes: A0A2K3DV46

43. arginine-tRNA aminoacylhydrolase (arm) (arm_ARGTAH)
   L-Arginyl-tRNA(Arg) + H2O → pmet_ARGTAH  (cytosol)
   Genes: A0A2K3CS54 or A0A2K3E085

44. arginine-tRNA aminoacylhydrolase (No1) (ARGTAHNo1)
   0.00021368 prot_A0A2K3CS54 + pmet_ARGTAH → L-Arginine + tRNA(Arg)  (cytosol)
   Genes: A0A2K3CS54

45. arginine-tRNA aminoacylhydrolase (No2) (ARGTAHNo2)
   0.00021368 prot_A0A2K3E085 + pmet_ARGTAH → L-Arginine + tRNA(Arg)  (cytosol)
   Genes: A0A2K3E085

46. L-proline:quinone oxidoreductase (arm) (arm_PROOR)
   L-Proline + Ubiquinone → pmet_PROOR  (mitochondria)
   Genes: A0A2K3E796 or A0A2K3CSN7

47. L-proline:quinone oxidoreductase (No1) (PROORNo1)
   pmet_PROOR [mitochondria] + 8.2919e-06 prot_A0A2K3E796 [cytosol] → 1-Pyrroline-5-carboxylate [mitochondria] + H+ [mitochondria] + Ubiquinol [mitochondria]
   Genes: A0A2K3E796

48. pyrroline-5-carboxylate reductase, mitochondria (No1) (P5CRmNo1)
   1-Pyrroline-5-carboxylate [mitochondria] + 2 H+ [mitochondria] + NADPH [mitochondria] + 8.9606e-06 prot_A8J7M2 [cytosol] → NADP+ [mitochondria] + L-Proline [mitochondria]
   Genes: A8J7M2

49. (S)-1-pyrroline-5-carboxylate:NAD+ oxidoreductase (No1) (PCORNo1)
   1-Pyrroline-5-carboxylate [mitochondria] + 2 H2O [mitochondria] + NAD+ [mitochondria] + 0.00018519 prot_A8J5Z8 [cytosol] → L-Glutamate [mitochondria] + H+ [mitochondria] + NADH [mitochondria]
   Genes: A8J5Z8

50. L-proline:quinone oxidoreductase (reversible) (arm) (arm_PROOR_REV)
   1-Pyrroline-5-carboxylate + H+ + Ubiquinol → pmet_PROOR_REV  (mitochondria)
   Genes: A0A2K3E796 or A0A2K3CSN7

51. L-proline:quinone oxidoreductase (reversible) (No1) (PROOR_REVNo1)
   8.2919e-06 prot_A0A2K3E796 [cytosol] + pmet_PROOR_REV [mitochondria] → L-Proline [mitochondria] + Ubiquinone [mitochondria]
   Genes: A0A2K3E796

52. L-proline:quinone oxidoreductase (reversible) (No2) (PROOR_REVNo2)
   8.2919e-06 prot_A0A2K3CSN7 [cytosol] + pmet_PROOR_REV [mitochondria] → L-Proline [mitochondria] + Ubiquinone [mitochondria]
   Genes: A0A2K3CSN7

53. L-proline:quinone oxidoreductase (No2) (PROORNo2)
   pmet_PROOR [mitochondria] + 8.2919e-06 prot_A0A2K3CSN7 [cytosol] → 1-Pyrroline-5-carboxylate [mitochondria] + H+ [mitochondria] + Ubiquinol [mitochondria]
   Genes: A0A2K3CSN7

54. ornithine carbamoyltransferase, chloroplast (No1) (OCThNo1)
   Carbamoyl phosphate [chloroplast] + L-Ornithine [chloroplast] + 2.9488e-06 prot_A8ILJ9 [cytosol] → L-Citrulline [chloroplast] + Phosphate [chloroplast]
   Genes: A8ILJ9

55. ornithine carbamoyltransferase, chloroplast (reversible) (No1) (OCTh_REVNo1)
   L-Citrulline [chloroplast] + Phosphate [chloroplast] + 3.4294e-05 prot_A8ILJ9 [cytosol] → Carbamoyl phosphate [chloroplast] + L-Ornithine [chloroplast]
   Genes: A8ILJ9

56. ornithine carbamoyltransferase, mitochondrial (No1) (OCTmNo1)
   Carbamoyl phosphate [mitochondria] + L-Ornithine [mitochondria] + 2.9488e-06 prot_A8ILJ9 [cytosol] → L-Citrulline [mitochondria] + Phosphate [mitochondria]
   Genes: A8ILJ9

57. ornithine carbamoyltransferase, mitochondrial (reversible) (No1) (OCTm_REVNo1)
   L-Citrulline [mitochondria] + Phosphate [mitochondria] + 3.4294e-05 prot_A8ILJ9 [cytosol] → Carbamoyl phosphate [mitochondria] + L-Ornithine [mitochondria]
   Genes: A8ILJ9

Genes: A0A2K3D1J2, A0A2K3DGF0, A0A2K3DCU4, A0A2K3E625, A0A2K3CPA9, A8J933, A0A2K3CSB8, A8J5Z8, A0A2K3E796, A0A2K3CSN7, A8J0U5, A8J2X6, A8HPI1, A8I459, A0A2K3DV46, A0A2K3DVH9, A8JFR4, A8J7M2, A0A2K3DFA0, A0A2K3D9Q8, A0A2K3CS54, A0A2K3E085, A8ILJ9, A8J506, Q7XXT3